CP015225 (sDiegoMart/coralme): tRNA charging
Organism: an organism or community that the file does not name
7 reactions and 7 genes.
The model file names no subsystems; reactions are grouped by the subsystem or pathway that their identifiers have in BiGG, VMH, KEGG or MetaCyc, so a group may be only a fragment of its pathway.

1. Histidyl-tRNA synthetase (HISTRS), EC 6.1.1.21
   ATP + L-Histidine + TRNA(His) => AMP + Diphosphate + L-Histidyl-tRNA(His)  (cytosol)
   Genes: G_PA14_14890

2. Methionyl-tRNA synthetase (METTRS), EC 6.1.1.10
   ATP + L-Methionine + TRNA(Met) => AMP + Diphosphate + L-Methionyl-tRNA (Met)  (cytosol)
   Genes: G_PA14_19050

3. Tryptophanyl-tRNA synthetase (TRPTRS), EC 6.1.1.2
   ATP + L-Tryptophan + TRNA(Trp) => AMP + Diphosphate + L-Tryptophanyl-tRNA(Trp)  (cytosol)
   Genes: G_PA14_57670

4. Leucyl-tRNA synthetase (LEUTRS), EC 6.1.1.4
   ATP + L-Leucine + TRNA(Leu) => AMP + Diphosphate + L-Leucyl-tRNA(Leu)  (cytosol)
   Genes: G_PA14_12230

5. Tyrosyl-tRNA synthetase (TYRTRS), EC 6.1.1.1
   ATP + L-Tyrosine + TRNA(Tyr) => AMP + Diphosphate + L-Tyrosyl-tRNA(Tyr)  (cytosol)
   Genes: G_PA14_08560

6. Arginyl-tRNA synthetase (ARGTRS), EC 6.1.1.19
   ATP + L-Arginine + TRNA(Arg) => AMP + Diphosphate + L-Arginyl-tRNA(Arg)  (cytosol)
   Genes: G_PA14_66750

7. Threonyl-tRNA synthetase (THRTRS), EC 6.1.1.3
   ATP + L-Threonine + TRNA(Thr) => AMP + Diphosphate + L-Threonyl-tRNA(Thr)  (cytosol)
   Genes: G_PA14_28650

Genes: G_PA14_14890, G_PA14_19050, G_PA14_57670, G_PA14_12230, G_PA14_08560, G_PA14_66750, G_PA14_28650